Cardiolipin Biosynthesis CL(20:4(5Z,8Z,11Z,14Z)/18:0/22:5(7Z,10Z,13Z,16Z,19Z)/22:5(7Z,10Z,13Z,16Z,19Z)) (SMP0079830, PW080846)

Organism: Bos taurus
Category: Metabolic

Description
Cardiolipin (CL) is an important component of the inner mitochondrial membrane where it constitutes about 20% of the total lipid composition. It is essential for the optimal function of numerous enzymes that are involved in mitochondrial energy metabolism. (Wikipedia) Cardiolipin biosynthesis occurs mainly in the mitochondria, but there also exists an alternative synthesis route for CDP-diacylglycerol that takes place in the endoplasmic reticulum. This second route may supplement this pathway. All membrane-localized enzymes are coloured dark green in the image. First, dihydroxyacetone phosphate (or glycerone phosphate) from glycolysis is used by the cytosolic enzyme glycerol-3-phosphate dehydrogenase [NAD(+)] to synthesize sn-glycerol 3-phosphate. Second, the mitochondrial outer membrane enzyme glycerol-3-phosphate acyltransferase esterifies an acyl-group to the sn-1 position of sn-glycerol 3-phosphate to form 1-acyl-sn-glycerol 3-phosphate (lysophosphatidic acid or LPA). Third, the enzyme 1-acyl-sn-glycerol-3-phosphate acyltransferase converts LPA into phosphatidic acid (PA or 1,2-diacyl-sn-glycerol 3-phosphate) by esterifying an acyl-group to the sn-2 position of the glycerol backbone. PA is then transferred to the inner mitochondrial membrane to continue cardiolipin synthesis. Fourth, magnesium-dependent phosphatidate cytidylyltransferase catalyzes the conversion of PA into CDP-diacylglycerol. Fifth, CDP-diacylglycerol--glycerol-3-phosphate 3-phosphatidyltransferase synthesizes phosphatidylglycerophosphate (PGP). Sixth, phosphatidylglycerophosphatase and protein-tyrosine phosphatase dephosphorylates PGP to form phosphatidylglycerol (PG). Last, cardiolipin synthase catalyzes the synthesis of cardiolipin by transferring a phosphatidyl group from a second CDP-diacylglycerol to PG. It requires a divalent metal cation cofactor.

Steps
1. NADH + Dihydroxyacetone phosphate + Hydrogen Ion => NAD + Glycerol 3-phosphate; catalysed by Glycerol-3-phosphate dehydrogenase [NAD(+)], cytoplasmic (GPD1)
2. Arachidonyl-CoA + Glycerol 3-phosphate => Coenzyme A + LPA(20:4(5Z,8Z,11Z,14Z)/0:0); catalysed by Dihydroxyacetone phosphate acyltransferase (GNPAT)
3. Stearoyl-CoA + LPA(20:4(5Z,8Z,11Z,14Z)/0:0) => Coenzyme A + PA(20:4(5Z,8Z,11Z,14Z)/18:0); catalysed by 1-acyl-sn-glycerol-3-phosphate acyltransferase delta (AGPAT4)
4. Transport: PA(20:4(5Z,8Z,11Z,14Z)/18:0) [Mitochondrial Outer Membrane] => PA(20:4(5Z,8Z,11Z,14Z)/18:0) [Mitochondrial Inner Membrane]
5. Cytidine triphosphate + PA(20:4(5Z,8Z,11Z,14Z)/18:0) => CDP-DG(20:4(5Z,8Z,11Z,14Z)/18:0) + Pyrophosphate; catalysed by Phosphatidate cytidylyltransferase 2 (CDS2); EC 2.7.7.41
6. CDP-DG(20:4(5Z,8Z,11Z,14Z)/18:0) + Glycerol 3-phosphate => Cytidine monophosphate + PGP(20:4(5Z,8Z,11Z,14Z)/18:0); catalysed by CDP-diacylglycerol--glycerol-3-phosphate 3-phosphatidyltransferase, mitochondrial (PGS1); EC 2.7.8.5
7. Water + PGP(20:4(5Z,8Z,11Z,14Z)/18:0) => PG(20:4(5Z,8Z,11Z,14Z)/18:0) + Phosphate; catalysed by Protein tyrosine phosphatase, mitochondrial 1 (PTPMT1)
8. CDP-DG(22:5(7Z,10Z,13Z,16Z,19Z)/22:5(7Z,10Z,13Z,16Z,19Z)) + PG(20:4(5Z,8Z,11Z,14Z)/18:0) => Cytidine monophosphate + CL(20:4(5Z,8Z,11Z,14Z)/18:0/22:5(7Z,10Z,13Z,16Z,19Z)/22:5(7Z,10Z,13Z,16Z,19Z)); catalysed by CRLS1 protein (CRLS1)

Linked pathways
Glycolysis via Dihydroxyacetone phosphate

Proteins
Glycerol-3-phosphate dehydrogenase [NAD(+)], cytoplasmic (GPD1, Q5EA88); Phosphatidate cytidylyltransferase 2 (CDS2, A0JNC1); Dihydroxyacetone phosphate acyltransferase (GNPAT, A4IF87); CDP-diacylglycerol--glycerol-3-phosphate 3-phosphatidyltransferase, mitochondrial (PGS1, Q2KJ28); CRLS1 protein (CRLS1, A5PJS7); Protein tyrosine phosphatase, mitochondrial 1 (PTPMT1, Q2NKZ7); 1-acyl-sn-glycerol-3-phosphate acyltransferase delta (AGPAT4, Q5E9R2)

Metabolites
Arachidonyl-CoA; CDP-DG(20:4(5Z,8Z,11Z,14Z)/18:0); CDP-DG(22:5(7Z,10Z,13Z,16Z,19Z)/22:5(7Z,10Z,13Z,16Z,19Z)); CL(20:4(5Z,8Z,11Z,14Z)/18:0/22:5(7Z,10Z,13Z,16Z,19Z)/22:5(7Z,10Z,13Z,16Z,19Z)); Coenzyme A; Cytidine monophosphate; Cytidine triphosphate; Dihydroxyacetone phosphate; Glycerol 3-phosphate; Hydrogen Ion; LPA(20:4(5Z,8Z,11Z,14Z)/0:0); NAD; NADH; PA(20:4(5Z,8Z,11Z,14Z)/18:0); PG(20:4(5Z,8Z,11Z,14Z)/18:0); PGP(20:4(5Z,8Z,11Z,14Z)/18:0); Phosphate; Pyrophosphate; Stearoyl-CoA; Water